One subsystem of workspaceWorkingMsiModel25Aug (franciscozorrilla/Chalmers-iGEM2018), a genome-scale metabolic model of an organism or community that the file does not name: 287 reactions.

Boundary reactions, no compartment, closed by default: m01374c; m02556c; m01296c; m03044c; m01403c; m01174c; m00932c; m00545c; m00228c; m00242c; m01570s; m03147s; m02048s; m02353s; m01569l; m03146l; m02047l; m02352l; m02772c; m01410c; m03134c; m02120c; m02108c; m02642c; m02614c; m01648c; m03117c; m02560s; m02387c; m02389c; m02746c; m02125c; m02184c; m02360c; m02426c; m02471c; m02724c; m02993c; m03089c; m03135c; m01307c; m01369c; m01975c; m03101c; m01628c; m01365c; m01986c; m02770c; m02896c; m01370c; m01974c; m03157c; m02200c; m01513c; m01797c; m01983c; m01252c; m02658c; m00970c; m01736c; m02617c; m01107c; m01290c; m01822s; m01641c; m01638c; m01796c; m01100c; m02754c; m02332g; m02983c; m02985c; m02049c; m01401c; m01400c; m02054g; m02278g; m02237l; m02288g; m02303g; m01517g; m01525g; m01533g; m01543g; m01554g; m02141l; m02139l; m01652l; m02672g; m02510g; m01786c; m02880c; m01253c; m02819c; m00157c; m02403c; m01716c; m02453c; m01840c; m01910c; m01288c; m02680c; m01830c; m01442c; m01327c; m01330c; m01935c; m01938c; m02193c; m01714c; m01368c; m02982c; m02145c; m02136c; m02357c; m02370c; m02661c; m01438c; m02394c; m01962c; m02885c; m00626c; m00549c; m01588c; m01758c; m02001r; m00266c; m00267c; m00268c; m00269c; m00648c; m02354c; m01433c; m01070c; m02691c; m01115c; m02692c; m02118c; m02119c; m02104c; m02105c; m01256c; m01260c; m01279c; m01280c; m01285c; m01289c; m01799c; m00516c; m01306c.
Boundary reactions, no compartment, closed by default: m01383c; m01334c; m01339c; m01344c; m00002c; m02337c; m01397c; m01398c; m01396c; m01419c; m01385c; m01626c; m01445c; m01988c; m02963c; m01987c; m02962c; m01450c; m01587c; m01590c; m01619c; m01632c; m02348c; m01630c; m01668c; m01666c; m01669c; m01655c; m01659c; m01700c; m01671c; m01673c; m01765c; m00402c; m01795c; m01789c; m01833c; m01159c; m00097s; m01948c; m01393c; m02016c; m02038c; m02028c; m02027c; m02026c; m02034c; m02037c; m02041c; m02159c; m02161c; m02167c; m02171c; m02170c; m01629c; m02362c; m02364c; m02366c; m02418c; m02369c; m02386c; m02450c; m02452c; m02552c; m02554c; m02583c; m02587c; m02631c; m02147c; m01742c; m02783c; m02785c; m02786c; m02789c; m02815c; m02841c; m02833c; m01744c; m02930c; m02897c; m02937s; m02943c; m02945s; m01745c; m02961c; m02980c; m02997c; m02996c; m02998c; m03001c; m03039s; m03052c; m02839c; m02967c; m03106c; m03114c; m03118c; m03121c; m03123c; m03130c; m03141c; m01913s; m02445c; m03154c; m01788c; m01800c; m01740c; m01640c; m01286c; m01287c; m01743c; m01621c; m01989c; m01020s; m01111s; m01682c; m02924c; m02926c; m01308c; m01984s; m01451c.
Boundary reactions, no compartment, both ways: m01965c; m02630c; m02040c; m01596c; m02751c; m02578c; m02946c; m03120c; m01821c; m02519c; m02046c; m02039c.
Boundary reactions, no compartment, leaves the system: m01569l; m03146l; m02047l; m02352l.

Subsystem: Exchange reactions